Zeatin biosynthesis in Desulfococcus oleovorans (strain DSM 6200 / Hxd3)
Subsystem of Path2Models BMID000000141796, a genome-scale metabolic model of Desulfococcus oleovorans (strain DSM 6200 / Hxd3). It holds 1 reaction and 1 gene.
The model assigns no subsystems; reactions are grouped by the KEGG pathway of their KEGG reaction, so a group may be only a fragment of its pathway. Arrows are two-way because the pipeline did not curate directions.

1. delta2-isopentenyl-diphosphate:tRNA isopentenyltransferase, EC 2.5.1.75, 2.5.1.8
   Dimethylallyl diphosphate + polynucleotide <-> diphosphate(3-) + tRNA containing 6-isopentenyladenosine  (intracellular)
   Genes: Dole_1764